One subsystem of SGB_006 (petemeng/metagenomics-best-practices), a genome-scale metabolic model of an organism or community that the file does not name: 3 reactions and 1 gene.

1. Maltose:phosphate 1-beta-D-glucosyltransferase, EC 2.4.1.8
   Phosphate + Maltose -> D-Glucose + beta-D-Glucose 1-phosphate  (cytosol)
   Genes: SGB_006__k141_34916_1

2. Maltose:phosphate 1-beta-D-glucosyltransferase, EC 2.4.1.8
   Phosphate + beta-Maltose -> beta-D-Glucose 1-phosphate + ALPHA-D-GLUCOSE  (cytosol)
   Genes: SGB_006__k141_34916_1

3. Maltose:phosphate 1-beta-D-glucosyltransferase, EC 2.4.1.8
   Phosphate + Maltose -> beta-D-Glucose 1-phosphate + ALPHA-D-GLUCOSE  (cytosol)
   Genes: SGB_006__k141_34916_1

Subsystem: maltose degradation